Phenylalanine metabolism in Blautia producta ATCC 27340 = DSM 2950
Subsystem of 1121114.32 (emmamglass/ProbioticsAndWomensHealth), a genome-scale metabolic model of Blautia producta ATCC 27340 = DSM 2950. It holds 15 reactions and 39 genes.
The model file names no subsystems; reactions are grouped by the subsystem or pathway that their identifiers have in BiGG, VMH, KEGG or MetaCyc, so a group may be only a fragment of its pathway.
The model names genes by KEGG entries, such as byl:A4V09_01960. These are probably homologs, not this organism's own genes.

1. Phenylpropanoate:NAD+ delta2-oxidoreductase (rxn01610_c), EC 1.3.1.31
   (E)-Cinnamate + NADH + H+ ⇌ Phenylpropanoate + NAD  (cytosol)
   Genes: byl:A4V09_01960 or ppeo:ABE82_03485 or bpro:PMF13cell1_04705 or bpro:PMF13cell1_03596 or csh:Closa_1489 or twi:Thewi_0323 or tep:TepRe1_1798

2. Acetaldehyde Dehydrogenase (Acetylating) (rxn32711_c), EC 1.2.1.10
   Acetaldehyde + NAD + CoA ⇌ NADH + Acetyl-CoA + H+  (cytosol)
   Genes: tmt:Tmath_2110 or bpro:PMF13cell1_04116 or bpro:PMF13cell1_00927

3. Succinyl-CoA:acetyl-CoA C-acyltransferase (rxn00598_c), EC 2.3.1.-, 2.3.1.16, 2.3.1.174
   Acetyl-CoA + Succinyl-CoA ⇌ 3-Oxoadipyl-CoA + CoA  (cytosol)

4. 3-Hydroxyadipyl-Coa Dehydrogenase (rxn37809_c), EC 1.1.1.157, 1.1.1.35
   (3S)-3-Hydroxyadipyl-CoA + NAD ⇌ 3-Oxoadipyl-CoA + NADH + H+  (cytosol)
   Genes: bpro:PMF13cell1_01499

5. N-Benzoylglycine amidohydrolase (rxn01037_c), EC 3.5.1.32
   Hippurate + H2O ⇌ Benzoate + Glycine  (cytosol)
   Genes: bpyr:ABD05_14090 or caba:SBC2_45140 or hml:HmaOT1_15120 or hhm:BN341_11590 or tci:A7K98_09140 or ngl:RG1141_PA07210 or kro:BVG79_p1000007 or ppan:ESD82_01530

6. 2-hydroxy-6-ketononotrienedioate hydrolase (rxn04604_c), EC 3.7.1.-, 3.7.1.14
   2-Hydroxy-6-ketononatrienedioate + H2O → Oxopent-4-enoate + H+ + Fumarate  (cytosol)
   Genes: nga:Ngar_c35080

7. 2-Hydroxy-6-Oxonona-2,4-Diene-1,9-Dioate Succinylhydrolase (rxn01895_c), EC 3.7.1.-, 3.7.1.14
   2-Hydroxy-6-oxonona-2,4-diene-1,9-dioate + H2O → Succinate + H+ + Oxopent-4-enoate  (cytosol)
   Genes: nga:Ngar_c35080

8. Caffeoyl-CoA O-methyltransferase (rxn33688_c), EC 2.1.1.104
   Caffeoyl-CoA + S-Adenosyl-L-methionine ⇌ Feruloyl-CoA + S-Adenosyl-homocysteine + H+  (cytosol)
   Genes: bce:BC4378

9. Phenylalanine Transaminase (rxn38254_c), EC 2.6.1.1, 2.6.1.5, 2.6.1.57
   Phenylpyruvate + L-Glutamate ⇌ L-Phenylalanine + 2-Oxoglutarate  (cytosol)
   Genes: bpro:PMF13cell1_00807 or mdv:C5Q96_00430 or bpro:PMF13cell1_01210

10. L-phenylalanine:oxygen oxidoreductase (decarboxylating) (rxn14316_c), EC 1.11.1.21, 1.11.1.7, 1.13.12.9
   O2 + L-Phenylalanine → H2O + CO2 + 2-Phenylacetamide  (cytosol)

11. 2-phenylacetamide amidohydrolase (rxn32389_c), EC 3.5.1.4
   2-Phenylacetamide + H2O + H+ ⇌ NH3 + PACT  (cytosol)
   Genes: lagg:B0E33_10030 or fbt:D770_25305 or bpro:PMF13cell1_01233

12. Phenylacetate-Coa Ligase (rxn30045_c), EC 6.2.1.30
   PACT + ATP + CoA → Phenylacetyl-CoA + PPi + AMP + 2 H+  (cytosol)
   Genes: hmi:soil367_10315 or dalk:DSCA_28400 or bpro:PMF13cell1_01790 or dov:DSCO28_35770 or jag:GJA_2645 or dba:Dbac_1405 or bpro:PMF13cell1_01064 or dwd:DSCW_47150 or bpro:PMF13cell1_04763

13. Phenylacetyl-Coa:Oxygen Oxidoreductase (1,2-Epoxidizing) (rxn16679_c), EC 1.14.13.149
   NADPH + O2 + H+ + Phenylacetyl-CoA → 2-(1,2-Epoxy-1,2-dihydrophenyl)acetyl-CoA + H2O + NADP  (cytosol)
   Genes: ccro:CMC5_083220

14. R09840 (rxn16681_c), EC 3.1.2.-
   H2O + Phenylacetyl-CoA → 2-phenylacetate + CoA + H+  (cytosol)
   Genes: amic:Ami3637_14460

15. 4-Hydroxy-2-Oxopentanoate Pyruvate-Lyase (Acetaldehyde-Forming) (rxn00540_c), EC 4.1.3.39
   Pyruvate + Acetaldehyde ⇌ 4-Hydroxy-2-oxovalerate  (cytosol)
   Genes: cbol:CGC65_13155